modelSCE_SOD (edkerk/pcSecYeastSpecies): Reactions with no subsystem (part 32 of 128)
Organism: Saccharomyces cerevisiae S288C
21258 reactions and 874 genes.

- 906 H2O + 906 ATP + YGL022W_subunit -> 906 H+ + 906 phosphate + 24 L-glutamate + 22 L-methionine + 59 L-alanine + 13 L-glutamine + 906 ADP + 37 L-aspartate + 45 L-glycine + 31 L-arginine + 19 L-asparagine + 48 L-serine + 4 L-cysteine + 12 L-histidine + 55 L-isoleucine + 26 L-proline + 42 L-threonine + 21 L-tryptophan + 37 L-tyrosine + 69 L-leucine + 31 L-lysine + 51 L-phenylalanine + 52 L-valine in the cytoplasm. r_YGL022W_subunit_degradation, no gene assigned.
- 3 GDP-alpha-D-mannose + YGL022W_M8 -> 3 GDP + YGL022W_M8_GNG_G1 in the Golgi. YGL022W M8 GLNG Golgi N linked glycosylation I sec Och1p complex, no gene assigned.
- 27 GDP-alpha-D-mannose + YGL022W_M8_GNG_G1 -> 27 GDP + YGL022W_M8_GNG_G2 in the Golgi. YGL022W M8 GLNG Golgi N linked glycosylation II sec MPOLI complex, no gene assigned.
- 90 GDP-alpha-D-mannose + YGL022W_M8_GNG_G2 -> 90 GDP + YGL022W_M8_GNG_G3 in the Golgi. YGL022W M8 GLNG Golgi N linked glycosylation III sec MPoLII complex, no gene assigned.
- 3 GDP-alpha-D-mannose + YGL022W_M8_GNG_G3 -> 3 GDP + YGL022W_M8_GNG_G4 in the Golgi. YGL022W M8 GLNG Golgi N linked glycosylation II sec Mnn1p Mnn2p Mnn5p complex, no gene assigned.
- YGL022W_M8_GNG_G4 -> YGL022W_M8_GNG_G4_mature in the Golgi. YGL022W_M8_GNG_G4 Mature, no gene assigned.
- YGL022W_mature -> YGL022W_folding in the endoplasmic reticulum. YGL022W_M8_GNG_G4_mature_GLER3_final demand, no gene assigned.
- YGL022W_folding [endoplasmic reticulum] + YJL002C_folding [endoplasmic reticulum membrane] + YEL002C_folding [endoplasmic reticulum membrane] + YOR085W_folding [endoplasmic reticulum membrane] + YML019W_folding [endoplasmic reticulum membrane] + YMR149W_folding [endoplasmic reticulum membrane] + YOR103C_folding [endoplasmic reticulum] + YGL226C_A_folding [endoplasmic reticulum] + YDL232W_folding [endoplasmic reticulum membrane] -> sec_OSTC_complex [endoplasmic reticulum membrane]. sec_OSTC_complex_formation, no gene assigned.
- YGL026C_peptide -> YGL026C_folding in the nucleus. YGL026C folding into n, no gene assigned.
- YGL026C_folding -> YGL026C_misfolding in the nucleus. YGL026C Misfolding, no gene assigned.
- YGL026C_misfolding -> YGL026C_subunit in the nucleus. YGL026C Misfolding, no gene assigned.
- YGL027C_misfolding -> YGL027C_subunit in the cytoplasm. YGL027C_degradation_misfolding_c, no gene assigned.
- 1055 H2O + 1055 ATP + YGL027C_subunit -> 1055 H+ + 1055 phosphate + 71 L-glutamate + 18 L-methionine + 36 L-alanine + 32 L-glutamine + 1055 ADP + 52 L-aspartate + 50 L-glycine + 33 L-arginine + 48 L-asparagine + 57 L-serine + 8 L-cysteine + 18 L-histidine + 49 L-isoleucine + 37 L-proline + 34 L-threonine + 18 L-tryptophan + 41 L-tyrosine + 74 L-leucine + 48 L-lysine + 47 L-phenylalanine + 42 L-valine in the cytoplasm. r_YGL027C_subunit_degradation, no gene assigned.
- 4 GDP-alpha-D-mannose + YGL027C_M8 -> 4 GDP + YGL027C_M8_GNG_G1 in the Golgi. YGL027C M8 GLNG Golgi N linked glycosylation I sec Och1p complex, no gene assigned.
- 36 GDP-alpha-D-mannose + YGL027C_M8_GNG_G1 -> 36 GDP + YGL027C_M8_GNG_G2 in the Golgi. YGL027C M8 GLNG Golgi N linked glycosylation II sec MPOLI complex, no gene assigned.
- 120 GDP-alpha-D-mannose + YGL027C_M8_GNG_G2 -> 120 GDP + YGL027C_M8_GNG_G3 in the Golgi. YGL027C M8 GLNG Golgi N linked glycosylation III sec MPoLII complex, no gene assigned.
- 4 GDP-alpha-D-mannose + YGL027C_M8_GNG_G3 -> 4 GDP + YGL027C_M8_GNG_G4 in the Golgi. YGL027C M8 GLNG Golgi N linked glycosylation II sec Mnn1p Mnn2p Mnn5p complex, no gene assigned.
- YGL027C_M8_GNG_G4 -> YGL027C_M8_GNG_G4_mature in the Golgi. YGL027C_M8_GNG_G4 Mature, no gene assigned.
- YGL038C_misfolding -> YGL038C_subunit in the cytoplasm. YGL038C_degradation_misfolding_c, no gene assigned.
- 596 H2O + 596 ATP + YGL038C_subunit -> 596 H+ + 596 phosphate + 18 L-glutamate + 12 L-methionine + 18 L-alanine + 21 L-glutamine + 596 ADP + 38 L-aspartate + 17 L-glycine + 16 L-arginine + 31 L-asparagine + 48 L-serine + L-cysteine + 10 L-histidine + 33 L-isoleucine + 30 L-proline + 20 L-threonine + 11 L-tryptophan + 18 L-tyrosine + 42 L-leucine + 35 L-lysine + 22 L-phenylalanine + 19 L-valine in the cytoplasm. r_YGL038C_subunit_degradation, no gene assigned.
- 4 GDP-alpha-D-mannose + YGL038C_M8 -> 4 GDP + YGL038C_M8_GNG_G1 in the Golgi. YGL038C M8 GLNG Golgi N linked glycosylation I sec Och1p complex, no gene assigned.
- 36 GDP-alpha-D-mannose + YGL038C_M8_GNG_G1 -> 36 GDP + YGL038C_M8_GNG_G2 in the Golgi. YGL038C M8 GLNG Golgi N linked glycosylation II sec MPOLI complex, no gene assigned.
- 120 GDP-alpha-D-mannose + YGL038C_M8_GNG_G2 -> 120 GDP + YGL038C_M8_GNG_G3 in the Golgi. YGL038C M8 GLNG Golgi N linked glycosylation III sec MPoLII complex, no gene assigned.
- 4 GDP-alpha-D-mannose + YGL038C_M8_GNG_G3 -> 4 GDP + YGL038C_M8_GNG_G4 in the Golgi. YGL038C M8 GLNG Golgi N linked glycosylation II sec Mnn1p Mnn2p Mnn5p complex, no gene assigned.
- YGL038C_M8_GNG_G4 -> YGL038C_M8_GNG_G4_mature in the Golgi. YGL038C_M8_GNG_G4 Mature, no gene assigned.
- YGL040C_peptide -> YGL040C_folding in the nucleus. YGL040C folding into n, no gene assigned.
- YGL040C_folding -> YGL040C_misfolding in the nucleus. YGL040C Misfolding, no gene assigned.
- YGL040C_misfolding -> YGL040C_subunit in the nucleus. YGL040C Misfolding, no gene assigned.
- 5 H2O + 5 ATP + YGL047W -> 5 H+ + 5 phosphate + 5 ADP + YGL047W_misf in the endoplasmic reticulum. YGL047W ERAD misfold sec Kar2p complex, no gene assigned.
- YGL047W_misf -> YGL047W_misf_G1 in the endoplasmic reticulum. YGL047W_ERAD2B, no gene assigned.
- YGL047W_misf_G1 -> YGL047W_misf_G2 in the endoplasmic reticulum. YGL047W_ER no real function3, no gene assigned.
- YGL047W_misf_G2 -> YGL047W_misf_G3 in the endoplasmic reticulum. YGL047W_ER no real function4, no gene assigned.
- YGL047W_misf_G3 -> YGL047W_misf_G4 in the endoplasmic reticulum. YGL047W_GPImisfoldII, no gene assigned.
- YGL047W_misf_G4 -> YGL047W_misf_G5 in the endoplasmic reticulum. YGL047W_Survaliancecplx formation of misfoled protein_Yos9p_Hrd3p_Hrd1p_Usa1p_Der1p, no gene assigned.
- YGL047W_misf -> YGL047W_misf2 in the endoplasmic reticulum. YGL047W_cycle_accumulation, no gene assigned.
- 50 H2O + 50 ATP + YGL047W_misf2 -> 50 H+ + 50 phosphate + 50 ADP + YGL047W_misfolding_acc in the endoplasmic reticulum. YGL047W cycle accumulation sec acc kar2p complex, no gene assigned.
- YGL047W_misf_G6 -> YGL047W_misfolding in the cytoplasm. YGL047W ERAD sec Dsk2p Rad23p Uba1p complex, no gene assigned.
- YGL047W_misfolding -> YGL047W_subunit in the cytoplasm. YGL047W_degradation_misfolding_c, no gene assigned.
- 262 H2O + 262 ATP + YGL047W_subunit -> 262 H+ + 262 phosphate + 13 L-glutamate + 5 L-methionine + 8 L-alanine + 13 L-glutamine + 262 ADP + 10 L-aspartate + 15 L-glycine + 9 L-arginine + 6 L-asparagine + 17 L-serine + 6 L-cysteine + 4 L-histidine + 16 L-isoleucine + 8 L-proline + 9 L-threonine + L-tryptophan + 6 L-tyrosine + 20 L-leucine + 10 L-lysine + 12 L-phenylalanine + 15 L-valine in the cytoplasm. r_YGL047W_subunit_degradation, no gene assigned.
- H2O + GTP + YGL047W -> H+ + phosphate + GDP + YGL047W_COP_coated in the endoplasmic reticulum. YGL047W_s_COPII_normal_ERGL1A_sec_Sec12p_Sar1p_Sec23p_Sec24p_Erv29p_Bet1p_Bos1p_complex Pre budding complex forming for soluble proteins, no gene assigned.
- YGL047W -> YGL047W_mature in the Golgi. YGL047W Mature, no gene assigned.
- YGL047W_mature -> YGL047W_folding in the endoplasmic reticulum. YGL047W_mature_GLER3_final demand, no gene assigned.
- 13 H2O + 13 ATP + YGL055W -> 13 H+ + 13 phosphate + 13 ADP + YGL055W_misf in the endoplasmic reticulum. YGL055W ERAD misfold sec Kar2p complex, no gene assigned.
- YGL055W_misf -> YGL055W_misf_G1 in the endoplasmic reticulum. YGL055W_ERAD2B, no gene assigned.
- YGL055W_misf_G1 -> YGL055W_misf_G2 in the endoplasmic reticulum. YGL055W_ER no real function3, no gene assigned.
- YGL055W_misf_G2 -> YGL055W_misf_G3 in the endoplasmic reticulum. YGL055W_ER no real function4, no gene assigned.
- YGL055W_misf_G3 -> YGL055W_misf_G4 in the endoplasmic reticulum. YGL055W_GPImisfoldII, no gene assigned.
- YGL055W_misf_G4 -> YGL055W_misf_G5 in the endoplasmic reticulum. YGL055W sec Cue1p Ubc6p Ubc7p Hrd1p Hrd3p Der1p complex, no gene assigned.
- YGL055W_misf_G4 -> YGL055W_misf_G5 in the endoplasmic reticulum. YGL055W_ERADM2_sec_Cue1p_Ubc6p_Ubc7p_Doa10p_complex, no gene assigned.
- YGL055W_misf -> YGL055W_misf2 in the endoplasmic reticulum. YGL055W_cycle_accumulation, no gene assigned.
- 130 H2O + 130 ATP + YGL055W_misf2 -> 130 H+ + 130 phosphate + 130 ADP + YGL055W_misfolding_acc in the endoplasmic reticulum. YGL055W cycle accumulation sec acc kar2p complex, no gene assigned.
- YGL055W_misf_G6 -> YGL055W_misfolding in the cytoplasm. YGL055W ERAD sec Dsk2p Rad23p Uba1p complex, no gene assigned.
- YGL055W_misfolding -> YGL055W_subunit in the cytoplasm. YGL055W_degradation_misfolding_c, no gene assigned.
- 663 H2O + 663 ATP + YGL055W_subunit -> 663 H+ + 663 phosphate + 23 L-glutamate + 15 L-methionine + 35 L-alanine + 15 L-glutamine + 663 ADP + 28 L-aspartate + 37 L-glycine + 22 L-arginine + 24 L-asparagine + 31 L-serine + 4 L-cysteine + 21 L-histidine + 38 L-isoleucine + 18 L-proline + 29 L-threonine + 15 L-tryptophan + 24 L-tyrosine + 42 L-leucine + 38 L-lysine + 25 L-phenylalanine + 27 L-valine in the cytoplasm. r_YGL055W_subunit_degradation, no gene assigned.
- H2O + GTP + YGL055W -> H+ + phosphate + GDP + YGL055W_COP_coated in the endoplasmic reticulum. YGL055W_COPII_TransM_ERGL1B_sec_Sec12p_Sar1p_Sec23p_Sec24p_Bet1p_Bos1p_complex Pre budding complex forming for soluble proteins, no gene assigned.
- YGL055W -> YGL055W_mature in the Golgi. YGL055W Mature, no gene assigned.
- YGL063W_peptide -> YGL063W_folding in the mitochondrion. YGL063W folding into m, no gene assigned.
- YGL063W_folding -> YGL063W_misfolding in the mitochondrion. YGL063W Misfolding, no gene assigned.
- YGL063W_misfolding -> YGL063W_subunit in the mitochondrion. YGL063W Misfolding, no gene assigned.
- YGL065C_misfolding -> YGL065C_subunit in the cytoplasm. YGL065C_degradation_misfolding_c, no gene assigned.
- 653 H2O + 653 ATP + YGL065C_subunit -> 653 H+ + 653 phosphate + 37 L-glutamate + 9 L-methionine + 30 L-alanine + 19 L-glutamine + 653 ADP + 22 L-aspartate + 22 L-glycine + 15 L-arginine + 25 L-asparagine + 32 L-serine + 6 L-cysteine + 10 L-histidine + 43 L-isoleucine + 19 L-proline + 23 L-threonine + 7 L-tryptophan + 25 L-tyrosine + 53 L-leucine + 37 L-lysine + 37 L-phenylalanine + 33 L-valine in the cytoplasm. r_YGL065C_subunit_degradation, no gene assigned.
- 4 GDP-alpha-D-mannose + YGL065C_M8 -> 4 GDP + YGL065C_M8_GNG_G1 in the Golgi. YGL065C M8 GLNG Golgi N linked glycosylation I sec Och1p complex, no gene assigned.
- 36 GDP-alpha-D-mannose + YGL065C_M8_GNG_G1 -> 36 GDP + YGL065C_M8_GNG_G2 in the Golgi. YGL065C M8 GLNG Golgi N linked glycosylation II sec MPOLI complex, no gene assigned.
- 120 GDP-alpha-D-mannose + YGL065C_M8_GNG_G2 -> 120 GDP + YGL065C_M8_GNG_G3 in the Golgi. YGL065C M8 GLNG Golgi N linked glycosylation III sec MPoLII complex, no gene assigned.
- 4 GDP-alpha-D-mannose + YGL065C_M8_GNG_G3 -> 4 GDP + YGL065C_M8_GNG_G4 in the Golgi. YGL065C M8 GLNG Golgi N linked glycosylation II sec Mnn1p Mnn2p Mnn5p complex, no gene assigned.
- YGL065C_M8_GNG_G4 -> YGL065C_M8_GNG_G4_mature in the Golgi. YGL065C_M8_GNG_G4 Mature, no gene assigned.
- YGL077C_misfolding -> YGL077C_subunit in the cytoplasm. YGL077C_degradation_misfolding_c, no gene assigned.
- 731 H2O + 731 ATP + YGL077C_subunit -> 731 H+ + 731 phosphate + 23 L-glutamate + 16 L-methionine + 46 L-alanine + 9 L-glutamine + 731 ADP + 17 L-aspartate + 43 L-glycine + 12 L-arginine + 23 L-asparagine + 57 L-serine + 16 L-cysteine + 14 L-histidine + 45 L-isoleucine + 22 L-proline + 28 L-threonine + 15 L-tryptophan + 19 L-tyrosine + 54 L-leucine + 24 L-lysine + 43 L-phenylalanine + 38 L-valine in the cytoplasm. r_YGL077C_subunit_degradation, no gene assigned.
- 4 GDP-alpha-D-mannose + YGL077C_M8 -> 4 GDP + YGL077C_M8_GNG_G1 in the Golgi. YGL077C M8 GLNG Golgi N linked glycosylation I sec Och1p complex, no gene assigned.
- 36 GDP-alpha-D-mannose + YGL077C_M8_GNG_G1 -> 36 GDP + YGL077C_M8_GNG_G2 in the Golgi. YGL077C M8 GLNG Golgi N linked glycosylation II sec MPOLI complex, no gene assigned.
- 120 GDP-alpha-D-mannose + YGL077C_M8_GNG_G2 -> 120 GDP + YGL077C_M8_GNG_G3 in the Golgi. YGL077C M8 GLNG Golgi N linked glycosylation III sec MPoLII complex, no gene assigned.
- 4 GDP-alpha-D-mannose + YGL077C_M8_GNG_G3 -> 4 GDP + YGL077C_M8_GNG_G4 in the Golgi. YGL077C M8 GLNG Golgi N linked glycosylation II sec Mnn1p Mnn2p Mnn5p complex, no gene assigned.
- YGL077C_M8_GNG_G4 -> YGL077C_M8_GNG_G4_mature in the Golgi. YGL077C_M8_GNG_G4 Mature, no gene assigned.
- YGL080W_peptide -> YGL080W_folding in the mitochondrion. YGL080W folding into m, no gene assigned.
- YGL080W_folding -> YGL080W_misfolding in the mitochondrion. YGL080W Misfolding, no gene assigned.
- YGL080W_misfolding -> YGL080W_subunit in the mitochondrion. YGL080W Misfolding, no gene assigned.
- 14 H2O + 14 ATP + YGL084C -> 14 H+ + 14 phosphate + 14 ADP + YGL084C_misf in the endoplasmic reticulum. YGL084C ERAD misfold sec Kar2p complex, no gene assigned.
- YGL084C_misf -> YGL084C_misf_G1 in the endoplasmic reticulum. YGL084C_ERAD2B, no gene assigned.
- YGL084C_misf_G1 -> YGL084C_misf_G2 in the endoplasmic reticulum. YGL084C_ER no real function3, no gene assigned.
- YGL084C_misf_G2 -> YGL084C_misf_G3 in the endoplasmic reticulum. YGL084C_ER no real function4, no gene assigned.
- YGL084C_misf_G3 -> YGL084C_misf_G4 in the endoplasmic reticulum. YGL084C_GPImisfoldII, no gene assigned.
- YGL084C_misf_G4 -> YGL084C_misf_G5 in the endoplasmic reticulum. YGL084C sec Cue1p Ubc6p Ubc7p Hrd1p Hrd3p Der1p complex, no gene assigned.
- YGL084C_misf_G4 -> YGL084C_misf_G5 in the endoplasmic reticulum. YGL084C_ERADM2_sec_Cue1p_Ubc6p_Ubc7p_Doa10p_complex, no gene assigned.
- YGL084C_misf -> YGL084C_misf2 in the endoplasmic reticulum. YGL084C_cycle_accumulation, no gene assigned.
- 140 H2O + 140 ATP + YGL084C_misf2 -> 140 H+ + 140 phosphate + 140 ADP + YGL084C_misfolding_acc in the endoplasmic reticulum. YGL084C cycle accumulation sec acc kar2p complex, no gene assigned.
- YGL084C_misf_G6 -> YGL084C_misfolding in the cytoplasm. YGL084C ERAD sec Dsk2p Rad23p Uba1p complex, no gene assigned.
- YGL084C_misfolding -> YGL084C_subunit in the cytoplasm. YGL084C_degradation_misfolding_c, no gene assigned.
- 728 H2O + 728 ATP + YGL084C_subunit -> 728 H+ + 728 phosphate + 18 L-glutamate + 13 L-methionine + 36 L-alanine + 9 L-glutamine + 728 ADP + 20 L-aspartate + 21 L-glycine + 29 L-arginine + 27 L-asparagine + 44 L-serine + 6 L-cysteine + 14 L-histidine + 55 L-isoleucine + 20 L-proline + 25 L-threonine + 18 L-tryptophan + 28 L-tyrosine + 71 L-leucine + 28 L-lysine + 45 L-phenylalanine + 34 L-valine in the cytoplasm. r_YGL084C_subunit_degradation, no gene assigned.
- H2O + GTP + YGL084C -> H+ + phosphate + GDP + YGL084C_COP_coated in the endoplasmic reticulum. YGL084C_COPII_TransM_ERGL1B_sec_Sec12p_Sar1p_Sec23p_Sec24p_Bet1p_Bos1p_complex Pre budding complex forming for soluble proteins, no gene assigned.
- YGL084C -> YGL084C_mature in the Golgi. YGL084C Mature, no gene assigned.
- YGL104C_peptide -> YGL104C_folding in the mitochondrion. YGL104C folding into m, no gene assigned.
- YGL104C_folding -> YGL104C_misfolding in the mitochondrion. YGL104C Misfolding, no gene assigned.
- YGL104C_misfolding -> YGL104C_subunit in the mitochondrion. YGL104C Misfolding, no gene assigned.
- YGL119W_peptide -> YGL119W_folding in the mitochondrion. YGL119W folding into m, no gene assigned.
- YGL119W_folding -> YGL119W_misfolding in the mitochondrion. YGL119W Misfolding, no gene assigned.
- YGL119W_misfolding -> YGL119W_subunit in the mitochondrion. YGL119W Misfolding, no gene assigned.
- YGL125W_peptide -> YGL125W_folding in the mitochondrion. YGL125W folding into m, no gene assigned.
- YGL125W_folding -> YGL125W_misfolding in the mitochondrion. YGL125W Misfolding, no gene assigned.
- YGL125W_misfolding -> YGL125W_subunit in the mitochondrion. YGL125W Misfolding, no gene assigned.
- 6-O-2-O-((2-aminoethyl)phosphoryl)-alpha-D-mannosyl-(1-2)-{alpha-D-mannosyl-2-O-((2-aminoethyl)phosphoryl)-(1-2)-alpha-D-mannosyl-(1-6)-2-O-((2-aminoethyl)phosphoryl)-alpha-D-mannosyl-(1-4)-alpha-D-glucosaminyl}-O-acyl-1-phosphatidyl-1D-myo-inositol + YGL142C -> H2O + YGL142C_GPI_G1 in the endoplasmic reticulum. YGL142C_GPI_the luminal part of the protein is attached to a GPI anchor via a phosphoethanolaminethe luminal part of the protein is attached to a GPI anchor via a phosphoethanolamine_GPIR_complex, no gene assigned.
- H2O + YGL142C_GPI_G2 -> oleate + YGL142C_GPI_G3 in the endoplasmic reticulum. YGL142C_GPI_removal of the unsaturated acyl chain at the sn-2 position of diacylglycerol to form lyso-GPI_Per1p, no gene assigned.
- hexacosanoyl-CoA + YGL142C_GPI_G3 -> H+ + CoA + YGL142C_GPI_G4 in the endoplasmic reticulum. YGL142C_GPI_C26 saturated acyl chain is transferred to the sn-2 position_Gup1p, no gene assigned.
- YGL142C_GPI_G6_misf_G6 -> YGL142C_misfolding in the cytoplasm. YGL142C GPI G6 ERAD sec Dsk2p Rad23p Uba1p complex, no gene assigned.
- YGL142C_misfolding -> YGL142C_subunit in the cytoplasm. YGL142C_degradation_misfolding_c, no gene assigned.
- 773 H2O + 773 ATP + YGL142C_subunit -> 773 H+ + 773 phosphate + 31 L-glutamate + 10 L-methionine + 28 L-alanine + 12 L-glutamine + 773 ADP + 26 L-aspartate + 21 L-glycine + 25 L-arginine + 15 L-asparagine + 52 L-serine + 4 L-cysteine + 15 L-histidine + 42 L-isoleucine + 32 L-proline + 27 L-threonine + 14 L-tryptophan + 32 L-tyrosine + 88 L-leucine + 33 L-lysine + 63 L-phenylalanine + 26 L-valine in the cytoplasm. r_YGL142C_subunit_degradation, no gene assigned.
- YGL142C_GPI_G6 -> YGL142C_GPI_G6_mature in the Golgi. YGL142C_GPI_G6 Mature, no gene assigned.
- 27 H2O + 27 ATP + YGL156W -> 27 H+ + 27 phosphate + 27 ADP + YGL156W_misf in the endoplasmic reticulum. YGL156W ERAD misfold sec Kar2p complex, no gene assigned.
- YGL156W_misf -> YGL156W_misf_G1 in the endoplasmic reticulum. YGL156W_ERAD2B, no gene assigned.
- YGL156W_misf_G1 -> YGL156W_misf_G2 in the endoplasmic reticulum. YGL156W_ER no real function3, no gene assigned.
- YGL156W_misf_G2 -> YGL156W_misf_G3 in the endoplasmic reticulum. YGL156W_ER no real function4, no gene assigned.
- YGL156W_misf_G3 -> YGL156W_misf_G4 in the endoplasmic reticulum. YGL156W_GPImisfoldII, no gene assigned.
- YGL156W_misf_G4 -> YGL156W_misf_G5 in the endoplasmic reticulum. YGL156W_Survaliancecplx formation of misfoled protein_Yos9p_Hrd3p_Hrd1p_Usa1p_Der1p, no gene assigned.
- YGL156W_misf -> YGL156W_misf2 in the endoplasmic reticulum. YGL156W_cycle_accumulation, no gene assigned.
- 270 H2O + 270 ATP + YGL156W_misf2 -> 270 H+ + 270 phosphate + 270 ADP + YGL156W_misfolding_acc in the endoplasmic reticulum. YGL156W cycle accumulation sec acc kar2p complex, no gene assigned.
- YGL156W_misf_G6 -> YGL156W_misfolding in the cytoplasm. YGL156W ERAD sec Dsk2p Rad23p Uba1p complex, no gene assigned.
- YGL156W_misfolding -> YGL156W_subunit in the cytoplasm. YGL156W_degradation_misfolding_c, no gene assigned.
- 1407 H2O + 1407 ATP + YGL156W_subunit -> 1407 H+ + 1407 phosphate + 65 L-glutamate + 20 L-methionine + 47 L-alanine + 44 L-glutamine + 1407 ADP + 70 L-aspartate + 65 L-glycine + 48 L-arginine + 57 L-asparagine + 89 L-serine + 17 L-cysteine + 27 L-histidine + 63 L-isoleucine + 47 L-proline + 59 L-threonine + 26 L-tryptophan + 46 L-tyrosine + 87 L-leucine + 84 L-lysine + 59 L-phenylalanine + 64 L-valine in the cytoplasm. r_YGL156W_subunit_degradation, no gene assigned.
- H2O + GTP + YGL156W -> H+ + phosphate + GDP + YGL156W_COP_coated in the endoplasmic reticulum. YGL156W_s_COPII_normal_ERGL1A_sec_Sec12p_Sar1p_Sec23p_Sec24p_Erv29p_Bet1p_Bos1p_complex Pre budding complex forming for soluble proteins, no gene assigned.
- YGL156W -> YGL156W_mature in the Golgi. YGL156W Mature, no gene assigned.
- 24 H2O + 24 ATP + YGL167C -> 24 H+ + 24 phosphate + 24 ADP + YGL167C_misf in the endoplasmic reticulum. YGL167C ERAD misfold sec Kar2p complex, no gene assigned.
- YGL167C_misf -> YGL167C_misf_G1 in the endoplasmic reticulum. YGL167C_ERAD2B, no gene assigned.
- YGL167C_misf_G1 -> YGL167C_misf_G2 in the endoplasmic reticulum. YGL167C_ER no real function3, no gene assigned.
- YGL167C_misf_G2 -> YGL167C_misf_G3 in the endoplasmic reticulum. YGL167C_ER no real function4, no gene assigned.
- YGL167C_misf_G3 -> YGL167C_misf_G4 in the endoplasmic reticulum. YGL167C_GPImisfoldII, no gene assigned.
- YGL167C_misf_G4 -> YGL167C_misf_G5 in the endoplasmic reticulum. YGL167C_Survaliancecplx formation of misfoled protein_Yos9p_Hrd3p_Hrd1p_Usa1p_Der1p, no gene assigned.
- YGL167C_misf -> YGL167C_misf2 in the endoplasmic reticulum. YGL167C_cycle_accumulation, no gene assigned.
- 240 H2O + 240 ATP + YGL167C_misf2 -> 240 H+ + 240 phosphate + 240 ADP + YGL167C_misfolding_acc in the endoplasmic reticulum. YGL167C cycle accumulation sec acc kar2p complex, no gene assigned.
- YGL167C_misf_G6 -> YGL167C_misfolding in the cytoplasm. YGL167C ERAD sec Dsk2p Rad23p Uba1p complex, no gene assigned.
- YGL167C_misfolding -> YGL167C_subunit in the cytoplasm. YGL167C_degradation_misfolding_c, no gene assigned.
- 1235 H2O + 1235 ATP + YGL167C_subunit -> 1235 H+ + 1235 phosphate + 58 L-glutamate + 32 L-methionine + 60 L-alanine + 22 L-glutamine + 1235 ADP + 57 L-aspartate + 55 L-glycine + 35 L-arginine + 58 L-asparagine + 75 L-serine + 14 L-cysteine + 13 L-histidine + 74 L-isoleucine + 35 L-proline + 66 L-threonine + 4 L-tryptophan + 12 L-tyrosine + 105 L-leucine + 63 L-lysine + 43 L-phenylalanine + 70 L-valine in the cytoplasm. r_YGL167C_subunit_degradation, no gene assigned.
- H2O + GTP + YGL167C -> H+ + phosphate + GDP + YGL167C_COP_coated in the endoplasmic reticulum. YGL167C_COPII_TransM_ERGL1B_sec_Sec12p_Sar1p_Sec23p_Sec24p_Bet1p_Bos1p_complex Pre budding complex forming for soluble proteins, no gene assigned.
- YGL167C -> YGL167C_mature in the Golgi. YGL167C Mature, no gene assigned.
- 15 H2O + 15 ATP + YGL186C -> 15 H+ + 15 phosphate + 15 ADP + YGL186C_misf in the endoplasmic reticulum. YGL186C ERAD misfold sec Kar2p complex, no gene assigned.
- YGL186C_misf -> YGL186C_misf_G1 in the endoplasmic reticulum. YGL186C_ERAD2B, no gene assigned.
- YGL186C_misf_G1 -> YGL186C_misf_G2 in the endoplasmic reticulum. YGL186C_ER no real function3, no gene assigned.
- YGL186C_misf_G2 -> YGL186C_misf_G3 in the endoplasmic reticulum. YGL186C_ER no real function4, no gene assigned.
- YGL186C_misf_G3 -> YGL186C_misf_G4 in the endoplasmic reticulum. YGL186C_GPImisfoldII, no gene assigned.
- YGL186C_misf_G4 -> YGL186C_misf_G5 in the endoplasmic reticulum. YGL186C_Survaliancecplx formation of misfoled protein_Yos9p_Hrd3p_Hrd1p_Usa1p_Der1p, no gene assigned.
- YGL186C_misf -> YGL186C_misf2 in the endoplasmic reticulum. YGL186C_cycle_accumulation, no gene assigned.
- 150 H2O + 150 ATP + YGL186C_misf2 -> 150 H+ + 150 phosphate + 150 ADP + YGL186C_misfolding_acc in the endoplasmic reticulum. YGL186C cycle accumulation sec acc kar2p complex, no gene assigned.
- YGL186C_misf_G6 -> YGL186C_misfolding in the cytoplasm. YGL186C ERAD sec Dsk2p Rad23p Uba1p complex, no gene assigned.
- YGL186C_misfolding -> YGL186C_subunit in the cytoplasm. YGL186C_degradation_misfolding_c, no gene assigned.
- 752 H2O + 752 ATP + YGL186C_subunit -> 752 H+ + 752 phosphate + 23 L-glutamate + 17 L-methionine + 40 L-alanine + 9 L-glutamine + 752 ADP + 15 L-aspartate + 47 L-glycine + 21 L-arginine + 20 L-asparagine + 55 L-serine + 13 L-cysteine + 10 L-histidine + 43 L-isoleucine + 17 L-proline + 33 L-threonine + 18 L-tryptophan + 25 L-tyrosine + 55 L-leucine + 28 L-lysine + 39 L-phenylalanine + 52 L-valine in the cytoplasm. r_YGL186C_subunit_degradation, no gene assigned.
- H2O + GTP + YGL186C -> H+ + phosphate + GDP + YGL186C_COP_coated in the endoplasmic reticulum. YGL186C_COPII_TransM_ERGL1B_sec_Sec12p_Sar1p_Sec23p_Sec24p_Bet1p_Bos1p_complex Pre budding complex forming for soluble proteins, no gene assigned.
- YGL186C -> YGL186C_mature in the Golgi. YGL186C Mature, no gene assigned.
- YGL187C_peptide -> YGL187C_folding in the mitochondrion. YGL187C folding into m, no gene assigned.
- YGL187C_folding -> YGL187C_misfolding in the mitochondrion. YGL187C Misfolding, no gene assigned.
- YGL187C_misfolding -> YGL187C_subunit in the mitochondrion. YGL187C Misfolding, no gene assigned.
- YGL191W_peptide -> YGL191W_folding in the mitochondrion. YGL191W folding into m, no gene assigned.
- YGL191W_folding -> YGL191W_misfolding in the mitochondrion. YGL191W Misfolding, no gene assigned.
- YGL191W_misfolding -> YGL191W_subunit in the mitochondrion. YGL191W Misfolding, no gene assigned.
- YGL205W_peptide -> YGL205W_folding in the peroxisome. YGL205W folding into p, no gene assigned.
- YGL205W_folding -> YGL205W_misfolding in the peroxisome. YGL205W Misfolding, no gene assigned.
- YGL205W_misfolding -> YGL205W_subunit in the peroxisome. YGL205W Misfolding, no gene assigned.
- YGL225W_misfolding -> YGL225W_subunit in the cytoplasm. YGL225W_degradation_misfolding_c, no gene assigned.
- 438 H2O + 438 ATP + YGL225W_subunit -> 438 H+ + 438 phosphate + 5 L-glutamate + 13 L-methionine + 29 L-alanine + 8 L-glutamine + 438 ADP + 8 L-aspartate + 19 L-glycine + 7 L-arginine + 20 L-asparagine + 37 L-serine + 6 L-cysteine + 2 L-histidine + 28 L-isoleucine + 9 L-proline + 20 L-threonine + 6 L-tryptophan + 11 L-tyrosine + 41 L-leucine + 17 L-lysine + 26 L-phenylalanine + 26 L-valine in the cytoplasm. r_YGL225W_subunit_degradation, no gene assigned.
- 4 GDP-alpha-D-mannose + YGL225W_M8 -> 4 GDP + YGL225W_M8_GNG_G1 in the Golgi. YGL225W M8 GLNG Golgi N linked glycosylation I sec Och1p complex, no gene assigned.
- 36 GDP-alpha-D-mannose + YGL225W_M8_GNG_G1 -> 36 GDP + YGL225W_M8_GNG_G2 in the Golgi. YGL225W M8 GLNG Golgi N linked glycosylation II sec MPOLI complex, no gene assigned.
- 120 GDP-alpha-D-mannose + YGL225W_M8_GNG_G2 -> 120 GDP + YGL225W_M8_GNG_G3 in the Golgi. YGL225W M8 GLNG Golgi N linked glycosylation III sec MPoLII complex, no gene assigned.
- 4 GDP-alpha-D-mannose + YGL225W_M8_GNG_G3 -> 4 GDP + YGL225W_M8_GNG_G4 in the Golgi. YGL225W M8 GLNG Golgi N linked glycosylation II sec Mnn1p Mnn2p Mnn5p complex, no gene assigned.
- YGL225W_M8_GNG_G4 -> YGL225W_M8_GNG_G4_mature in the Golgi. YGL225W_M8_GNG_G4 Mature, no gene assigned.
- YGL253W_peptide -> YGL253W_folding in the nucleus. YGL253W folding into n, no gene assigned.
- YGL253W_folding -> YGL253W_misfolding in the nucleus. YGL253W Misfolding, no gene assigned.
- YGL253W_misfolding -> YGL253W_subunit in the nucleus. YGL253W Misfolding, no gene assigned.
- 9 H2O + 9 ATP + YGL255W -> 9 H+ + 9 phosphate + 9 ADP + YGL255W_misf in the endoplasmic reticulum. YGL255W ERAD misfold sec Kar2p complex, no gene assigned.
- YGL255W_misf -> YGL255W_misf_G1 in the endoplasmic reticulum. YGL255W_ERAD2B, no gene assigned.
- YGL255W_misf_G1 -> YGL255W_misf_G2 in the endoplasmic reticulum. YGL255W_ER no real function3, no gene assigned.
- YGL255W_misf_G2 -> YGL255W_misf_G3 in the endoplasmic reticulum. YGL255W_ER no real function4, no gene assigned.
- YGL255W_misf_G3 -> YGL255W_misf_G4 in the endoplasmic reticulum. YGL255W_GPImisfoldII, no gene assigned.
- YGL255W_misf_G4 -> YGL255W_misf_G5 in the endoplasmic reticulum. YGL255W_Survaliancecplx formation of misfoled protein_Yos9p_Hrd3p_Hrd1p_Usa1p_Der1p, no gene assigned.
- YGL255W_misf -> YGL255W_misf2 in the endoplasmic reticulum. YGL255W_cycle_accumulation, no gene assigned.
- 90 H2O + 90 ATP + YGL255W_misf2 -> 90 H+ + 90 phosphate + 90 ADP + YGL255W_misfolding_acc in the endoplasmic reticulum. YGL255W cycle accumulation sec acc kar2p complex, no gene assigned.
- YGL255W_misf_G6 -> YGL255W_misfolding in the cytoplasm. YGL255W ERAD sec Dsk2p Rad23p Uba1p complex, no gene assigned.
- YGL255W_misfolding -> YGL255W_subunit in the cytoplasm. YGL255W_degradation_misfolding_c, no gene assigned.
- 488 H2O + 488 ATP + YGL255W_subunit -> 488 H+ + 488 phosphate + 14 L-glutamate + 8 L-methionine + 26 L-alanine + 8 L-glutamine + 488 ADP + 18 L-aspartate + 34 L-glycine + 13 L-arginine + 14 L-asparagine + 30 L-serine + 6 L-cysteine + 7 L-histidine + 23 L-isoleucine + 12 L-proline + 29 L-threonine + 11 L-tryptophan + 16 L-tyrosine + 37 L-leucine + 12 L-lysine + 25 L-phenylalanine + 34 L-valine in the cytoplasm. r_YGL255W_subunit_degradation, no gene assigned.
- H2O + GTP + YGL255W -> H+ + phosphate + GDP + YGL255W_COP_coated in the endoplasmic reticulum. YGL255W_COPII_TransM_ERGL1B_sec_Sec12p_Sar1p_Sec23p_Sec24p_Bet1p_Bos1p_complex Pre budding complex forming for soluble proteins, no gene assigned.
- YGL255W -> YGL255W_mature in the Golgi. YGL255W Mature, no gene assigned.
- YGL256W_peptide -> YGL256W_folding in the mitochondrion. YGL256W folding into m, no gene assigned.
- YGL256W_folding -> YGL256W_misfolding in the mitochondrion. YGL256W Misfolding, no gene assigned.
- YGL256W_misfolding -> YGL256W_subunit in the mitochondrion. YGL256W Misfolding, no gene assigned.
- YGR010W_peptide -> YGR010W_folding in the nucleus. YGR010W folding into n, no gene assigned.
- YGR010W_folding -> YGR010W_misfolding in the nucleus. YGR010W Misfolding, no gene assigned.
- YGR010W_misfolding -> YGR010W_subunit in the nucleus. YGR010W Misfolding, no gene assigned.
- YGR012W_peptide -> YGR012W_folding in the mitochondrion. YGR012W folding into m, no gene assigned.
- YGR012W_folding -> YGR012W_misfolding in the mitochondrion. YGR012W Misfolding, no gene assigned.
- YGR012W_misfolding -> YGR012W_subunit in the mitochondrion. YGR012W Misfolding, no gene assigned.
- 3 H2O + 3 ATP + YGR020C -> 3 H+ + 3 phosphate + 3 ADP + YGR020C_misf in the endoplasmic reticulum. YGR020C ERAD misfold sec Kar2p complex, no gene assigned.
- YGR020C_misf -> YGR020C_misf_G1 in the endoplasmic reticulum. YGR020C_ERAD2B, no gene assigned.
- YGR020C_misf_G1 -> YGR020C_misf_G2 in the endoplasmic reticulum. YGR020C_ER no real function3, no gene assigned.
- YGR020C_misf_G2 -> YGR020C_misf_G3 in the endoplasmic reticulum. YGR020C_ER no real function4, no gene assigned.
- YGR020C_misf_G3 -> YGR020C_misf_G4 in the endoplasmic reticulum. YGR020C_GPImisfoldII, no gene assigned.
- YGR020C_misf_G4 -> YGR020C_misf_G5 in the endoplasmic reticulum. YGR020C_Survaliancecplx formation of misfoled protein_Yos9p_Hrd3p_Hrd1p_Usa1p_Der1p, no gene assigned.
- YGR020C_misf -> YGR020C_misf2 in the endoplasmic reticulum. YGR020C_cycle_accumulation, no gene assigned.
- 30 H2O + 30 ATP + YGR020C_misf2 -> 30 H+ + 30 phosphate + 30 ADP + YGR020C_misfolding_acc in the endoplasmic reticulum. YGR020C cycle accumulation sec acc kar2p complex, no gene assigned.
- YGR020C_misf_G6 -> YGR020C_misfolding in the cytoplasm. YGR020C ERAD sec Dsk2p Rad23p Uba1p complex, no gene assigned.
- YGR020C_misfolding -> YGR020C_subunit in the cytoplasm. YGR020C_degradation_misfolding_c, no gene assigned.
- 153 H2O + 153 ATP + YGR020C_subunit -> 153 H+ + 153 phosphate + 13 L-glutamate + 2 L-methionine + 9 L-alanine + 4 L-glutamine + 153 ADP + 9 L-aspartate + 5 L-glycine + 6 L-arginine + 5 L-asparagine + 3 L-serine + 3 L-histidine + 12 L-isoleucine + 5 L-proline + 11 L-threonine + 2 L-tyrosine + 9 L-leucine + 9 L-lysine + 7 L-phenylalanine + 5 L-valine in the cytoplasm. r_YGR020C_subunit_degradation, no gene assigned.
- H2O + GTP + YGR020C -> H+ + phosphate + GDP + YGR020C_COP_coated in the endoplasmic reticulum. YGR020C_s_COPII_normal_ERGL1A_sec_Sec12p_Sar1p_Sec23p_Sec24p_Erv29p_Bet1p_Bos1p_complex Pre budding complex forming for soluble proteins, no gene assigned.
- YGR020C -> YGR020C_mature in the Golgi. YGR020C Mature, no gene assigned.
- 47 H2O + 47 ATP + YGR032W -> 47 H+ + 47 phosphate + 47 ADP + YGR032W_misf in the endoplasmic reticulum. YGR032W ERAD misfold sec Kar2p complex, no gene assigned.
- YGR032W_misf -> YGR032W_misf_G1 in the endoplasmic reticulum. YGR032W_ERAD2B, no gene assigned.
- YGR032W_misf_G1 -> YGR032W_misf_G2 in the endoplasmic reticulum. YGR032W_ER no real function3, no gene assigned.
- YGR032W_misf_G2 -> YGR032W_misf_G3 in the endoplasmic reticulum. YGR032W_ER no real function4, no gene assigned.
- YGR032W_misf_G3 -> YGR032W_misf_G4 in the endoplasmic reticulum. YGR032W_GPImisfoldII, no gene assigned.
- YGR032W_misf_G4 -> YGR032W_misf_G5 in the endoplasmic reticulum. YGR032W_Survaliancecplx formation of misfoled protein_Yos9p_Hrd3p_Hrd1p_Usa1p_Der1p, no gene assigned.
- YGR032W_misf -> YGR032W_misf2 in the endoplasmic reticulum. YGR032W_cycle_accumulation, no gene assigned.
- 470 H2O + 470 ATP + YGR032W_misf2 -> 470 H+ + 470 phosphate + 470 ADP + YGR032W_misfolding_acc in the endoplasmic reticulum. YGR032W cycle accumulation sec acc kar2p complex, no gene assigned.
- YGR032W_misf_G6 -> YGR032W_misfolding in the cytoplasm. YGR032W ERAD sec Dsk2p Rad23p Uba1p complex, no gene assigned.
- YGR032W_misfolding -> YGR032W_subunit in the cytoplasm. YGR032W_degradation_misfolding_c, no gene assigned.
- 2463 H2O + 2463 ATP + YGR032W_subunit -> 2463 H+ + 2463 phosphate + 95 L-glutamate + 54 L-methionine + 128 L-alanine + 81 L-glutamine + 2463 ADP + 98 L-aspartate + 120 L-glycine + 101 L-arginine + 80 L-asparagine + 122 L-serine + 32 L-cysteine + 43 L-histidine + 132 L-isoleucine + 94 L-proline + 103 L-threonine + 37 L-tryptophan + 102 L-tyrosine + 174 L-leucine + 83 L-lysine + 116 L-phenylalanine + 101 L-valine in the cytoplasm. r_YGR032W_subunit_degradation, no gene assigned.
- H2O + GTP + YGR032W -> H+ + phosphate + GDP + YGR032W_COP_coated in the endoplasmic reticulum. YGR032W_COPII_TransM_ERGL1B_sec_Sec12p_Sar1p_Sec23p_Sec24p_Bet1p_Bos1p_complex Pre budding complex forming for soluble proteins, no gene assigned.
- YGR032W -> YGR032W_mature in the Golgi. YGR032W Mature, no gene assigned.
- 6 H2O + 6 ATP + YGR036C -> 6 H+ + 6 phosphate + 6 ADP + YGR036C_misf in the endoplasmic reticulum. YGR036C ERAD misfold sec Kar2p complex, no gene assigned.
- YGR036C_misf -> YGR036C_misf_G1 in the endoplasmic reticulum. YGR036C_ERAD2B, no gene assigned.
- YGR036C_misf_G1 -> YGR036C_misf_G2 in the endoplasmic reticulum. YGR036C_ER no real function3, no gene assigned.
- YGR036C_misf_G2 -> YGR036C_misf_G3 in the endoplasmic reticulum. YGR036C_ER no real function4, no gene assigned.
- YGR036C_misf_G3 -> YGR036C_misf_G4 in the endoplasmic reticulum. YGR036C_GPImisfoldII, no gene assigned.
- YGR036C_misf_G4 -> YGR036C_misf_G5 in the endoplasmic reticulum. YGR036C sec Cue1p Ubc6p Ubc7p Hrd1p Hrd3p Der1p complex, no gene assigned.
- YGR036C_misf_G4 -> YGR036C_misf_G5 in the endoplasmic reticulum. YGR036C_ERADM2_sec_Cue1p_Ubc6p_Ubc7p_Doa10p_complex, no gene assigned.
- YGR036C_misf -> YGR036C_misf2 in the endoplasmic reticulum. YGR036C_cycle_accumulation, no gene assigned.
- 60 H2O + 60 ATP + YGR036C_misf2 -> 60 H+ + 60 phosphate + 60 ADP + YGR036C_misfolding_acc in the endoplasmic reticulum. YGR036C cycle accumulation sec acc kar2p complex, no gene assigned.
- YGR036C_misf_G6 -> YGR036C_misfolding in the cytoplasm. YGR036C ERAD sec Dsk2p Rad23p Uba1p complex, no gene assigned.
- YGR036C_misfolding -> YGR036C_subunit in the cytoplasm. YGR036C_degradation_misfolding_c, no gene assigned.
- 310 H2O + 310 ATP + YGR036C_subunit -> 310 H+ + 310 phosphate + 7 L-glutamate + 7 L-methionine + 14 L-alanine + 6 L-glutamine + 310 ADP + 9 L-aspartate + 11 L-glycine + 10 L-arginine + 18 L-asparagine + 21 L-serine + 5 L-cysteine + 4 L-histidine + 21 L-isoleucine + 8 L-proline + 9 L-threonine + 4 L-tryptophan + 14 L-tyrosine + 27 L-leucine + 10 L-lysine + 23 L-phenylalanine + 12 L-valine in the cytoplasm. r_YGR036C_subunit_degradation, no gene assigned.
- H2O + GTP + YGR036C -> H+ + phosphate + GDP + YGR036C_COP_coated in the endoplasmic reticulum. YGR036C_COPII_TransM_ERGL1B_sec_Sec12p_Sar1p_Sec23p_Sec24p_Bet1p_Bos1p_complex Pre budding complex forming for soluble proteins, no gene assigned.
- YGR036C -> YGR036C_mature in the Golgi. YGR036C Mature, no gene assigned.
- YGR043C_peptide -> YGR043C_folding in the nucleus. YGR043C folding into n, no gene assigned.
- YGR043C_folding -> YGR043C_misfolding in the nucleus. YGR043C Misfolding, no gene assigned.
- YGR043C_misfolding -> YGR043C_subunit in the nucleus. YGR043C Misfolding, no gene assigned.
- YGR046W_peptide -> YGR046W_folding in the mitochondrion. YGR046W folding into m, no gene assigned.
- YGR046W_folding -> YGR046W_misfolding in the mitochondrion. YGR046W Misfolding, no gene assigned.
- YGR046W_misfolding -> YGR046W_subunit in the mitochondrion. YGR046W Misfolding, no gene assigned.
- 14 H2O + 14 ATP + YGR055W -> 14 H+ + 14 phosphate + 14 ADP + YGR055W_misf in the endoplasmic reticulum. YGR055W ERAD misfold sec Kar2p complex, no gene assigned.
- YGR055W_misf -> YGR055W_misf_G1 in the endoplasmic reticulum. YGR055W_ERAD2B, no gene assigned.
- YGR055W_misf_G1 -> YGR055W_misf_G2 in the endoplasmic reticulum. YGR055W_ER no real function3, no gene assigned.
- YGR055W_misf_G2 -> YGR055W_misf_G3 in the endoplasmic reticulum. YGR055W_ER no real function4, no gene assigned.
- YGR055W_misf_G3 -> YGR055W_misf_G4 in the endoplasmic reticulum. YGR055W_GPImisfoldII, no gene assigned.
- YGR055W_misf_G4 -> YGR055W_misf_G5 in the endoplasmic reticulum. YGR055W_Survaliancecplx formation of misfoled protein_Yos9p_Hrd3p_Hrd1p_Usa1p_Der1p, no gene assigned.
- YGR055W_misf -> YGR055W_misf2 in the endoplasmic reticulum. YGR055W_cycle_accumulation, no gene assigned.
- 140 H2O + 140 ATP + YGR055W_misf2 -> 140 H+ + 140 phosphate + 140 ADP + YGR055W_misfolding_acc in the endoplasmic reticulum. YGR055W cycle accumulation sec acc kar2p complex, no gene assigned.
- YGR055W_misf_G6 -> YGR055W_misfolding in the cytoplasm. YGR055W ERAD sec Dsk2p Rad23p Uba1p complex, no gene assigned.
- YGR055W_misfolding -> YGR055W_subunit in the cytoplasm. YGR055W_degradation_misfolding_c, no gene assigned.